One subsystem of 1950268.0 (lanl/friendlyNets), a genome-scale metabolic model of Caryophanales bacterium UBA3789: 5 reactions and 1 gene.
The model file names no subsystems; reactions are grouped by the subsystem or pathway that their identifiers have in BiGG, VMH, KEGG or MetaCyc, so a group may be only a fragment of its pathway.

1. ATP:D-glucose 6-phosphotransferase, EC 2.7.1.1, 2.7.1.2
   ATP + D-Glucose → ADP + H+ + D-glucose-6-phosphate  (cytosol)
   Genes: MCI7213787.1

2. dTTP:alpha-D-glucose-1-phosphate thymidylyltransferase, EC 2.7.7.24
   Glucose-1-phosphate + TTP → PPi + dTDPglucose  (cytosol)

3. dTDPglucose 4,6-hydro-lyase, EC 4.2.1.46
   dTDPglucose → H2O + dTDP-4-oxo-6-deoxy-D-glucose  (cytosol)

4. dTDP-4-dehydro-6-deoxy-D-glucose 3,5-epimerase, EC 5.1.3.13
   dTDP-4-oxo-6-deoxy-D-glucose → dTDP-4-oxo-L-rhamnose  (cytosol)

5. dTDP-6-deoxy-L-mannose:NADP+ 4-oxidoreductase, EC 1.1.1.133
   NADPH + H+ + dTDP-4-oxo-L-rhamnose → NADP + dTDP-rhamnose  (cytosol)

Subsystem: Streptomycin biosynthesis